AGORA2 Streptococcus agalactiae GB00891: Vitamin A metabolism
Organism: Streptococcus agalactiae GB00891
4 reactions and 6 genes.

reaction | equation | compartment | EC | gene rule | PMID
RDH1: Retinol Dehydrogenase (All-Trans) | NAD+ + All-trans-Retinol <=> H+ + NADH + All-trans-Retinal | cytosol | 1.1.1.1, 1.1.1.105 | QOR44_RS07990 or SAG0347_RS115320 or SAG0347_RS115325 | -
RETI1: Retinol Isomerase (11-Cis) | All-trans-Retinol <=> 11-cis-retinol | cytosol | 5.2.1.7 | tpiA | -
HMR_6671: Long-Chain-Alcohol O-Fatty-Acyltransferase | Palmitoyl-CoA (n-C16:0CoA) + 11-cis-retinol <=> 11-Cis-Retinyl-Palmitate + CoA | cytosol | 2.3.1.75, 2.3.1.76, 2.3.1.135 | WP_032456148.1 or SAG0347_RS112190 | -
RTNLAT: Acyl-CoA:retinol O-acyltransferase | Acyl coenzyme A + All-trans-Retinol <=> Retinyl Ester + CoA + H+ | cytosol | - | WP_032456148.1 or SAG0347_RS112190 | -

Genes: WP_032456148.1, SAG0347_RS112190, QOR44_RS07990, SAG0347_RS115320, SAG0347_RS115325, tpiA